Lucifera_butyrica_model (morganerobert/Lucifera-Butyrica-GEM): D-Glutamine and D-glutamate metabolism
Organism: an organism or community that the file does not name
3 reactions.
The model file names no subsystems; reactions are grouped by the subsystem or pathway that their identifiers have in BiGG, VMH, KEGG or MetaCyc, so a group may be only a fragment of its pathway.

reaction | equation | compartment | EC | gene rule | PMID
rxn02286_c0: UDP-N-acetylmuramate:L-alanine ligase (ADP-forming) | ATP + UDP-MurNAc + L-Alanine => H+ + UDP-N-acetylmuramoyl-L-alanine + ADP + Phosphate | cytosol | 6.3.2.8 | - | -
rxn02008_c0: UDP-N-acetylmuramoyl-L-alanine:D-glutamate ligase(ADP-forming) | D-Glutamate + ATP + UDP-N-acetylmuramoyl-L-alanine => ADP + Phosphate + UDP-N-acetylmuramoyl-L-alanyl-D-glutamate + H+ | cytosol | 6.3.2.9 | - | -
rxn00193_c0: glutamate racemase | L-Glutamate => D-Glutamate | cytosol | 5.1.1.3 | - | -